Pathway: Pyrimidine metabolism - Brevundimonas sp. DS20
KEGG pathway brd00240
Organism: Brevundimonas sp. DS20 (Prokaryotes > Bacteria > Alphaproteobacteria > Brevundimonas)
Projected from a reference pathway through KEGG orthologs, so not all of it need apply to this organism.
Class: Metabolism > Nucleotide metabolism

[Pyrimidine deoxyribonucleotide biosynthesis, UDP => dTTP (module M00938, complete in this genome)]
1) UDP => dUDP. dUDP + Thioredoxin disulfide + H2O <=> Thioredoxin + UDP (R02018, EC 1.17.4.1). Catalysed by ribonucleoside-diphosphate reductase alpha chain: JL11_02625, JL11_13620; ribonucleoside-diphosphate reductase beta chain: JL11_04070.
2) dUDP <=> dUTP. ATP + dUDP <=> ADP + dUTP (R02331, EC 2.7.4.6). Catalysed by nucleoside-diphosphate kinase: ndk (JL11_13685).
3) dUTP => dUMP. dUTP + H2O <=> dUMP + Diphosphate (R02100, EC 3.6.1.23). Catalysed by dUTP diphosphatase: JL11_04215.
4) dUMP => dTMP. dUMP + 5,10-Methylenetetrahydrofolate <=> Dihydrofolate + dTMP (R02101, EC 2.1.1.45). Catalysed by thymidylate synthase: JL11_12035.
5) dTMP => dTDP. ATP + dTMP <=> ADP + dTDP (R02094, EC 2.7.4.9). Catalysed by dTMP kinase: JL11_12355.
6) dTDP <=> dTTP. ATP + dTDP <=> ADP + dTTP (R02093, EC 2.7.4.6). Catalysed by nucleoside-diphosphate kinase: ndk.

[Pyrimidine ribonucleotide biosynthesis, UMP => UDP/UTP,CDP/CTP (module M00052, complete in this genome)]
1) UMP <=> UDP. ATP + UMP <=> ADP + UDP (R00158, EC 2.7.4.22). Catalysed by uridylate kinase: pyrH (JL11_10085).
2) UDP <=> UTP. ATP + UDP <=> ADP + UTP (R00156, EC 2.7.4.6). Catalysed by nucleoside-diphosphate kinase: ndk.
3) UTP => CTP. ATP + UTP + Ammonia <=> ADP + Orthophosphate + CTP (R00571, EC 6.3.4.2). Catalysed by CTP synthase: JL11_10210. Alternatively: ATP + UTP + L-Glutamine + H2O <=> ADP + Orthophosphate + CTP + L-Glutamate (R00573, EC 6.3.4.2). Catalysed by CTP synthase: JL11_10210.
4) CTP <=> CDP. ATP + CDP <=> ADP + CTP (R00570, EC 2.7.4.6). Catalysed by nucleoside-diphosphate kinase: ndk.

[Deoxyribonucleotide biosynthesis, ADP/GDP/CDP/UDP => dATP/dGTP/dCTP/dUTP (module M00053, complete in this genome)]
1) ADP => dADP. dADP + Thioredoxin disulfide + H2O <=> Thioredoxin + ADP (R02017, EC 1.17.4.1). Catalysed by ribonucleoside-diphosphate reductase alpha chain: JL11_02625, JL11_13620; ribonucleoside-diphosphate reductase beta chain: JL11_04070.
2) dADP => dATP. ATP + dADP <=> ADP + dATP (R01137, EC 2.7.4.6). Catalysed by nucleoside-diphosphate kinase: ndk.
3) New starting compound: GDP => dGDP. dGDP + Thioredoxin disulfide + H2O <=> GDP + Thioredoxin (R02019, EC 1.17.4.1). Catalysed by ribonucleoside-diphosphate reductase alpha chain: JL11_02625, JL11_13620; ribonucleoside-diphosphate reductase beta chain: JL11_04070.
4) dGDP => dGTP. ATP + dGDP <=> ADP + dGTP (R01857, EC 2.7.4.6). Catalysed by nucleoside-diphosphate kinase: ndk.
5) New starting compound: CDP => dCDP. dCDP + Thioredoxin disulfide + H2O <=> Thioredoxin + CDP (R02024, EC 1.17.4.1). Catalysed by ribonucleoside-diphosphate reductase alpha chain: JL11_02625, JL11_13620; ribonucleoside-diphosphate reductase beta chain: JL11_04070.
6) dCDP <=> dCTP. ATP + dCDP <=> ADP + dCTP (R02326, EC 2.7.4.6). Catalysed by nucleoside-diphosphate kinase: ndk.
7) New starting compound: UDP => dUDP. Reaction R02018 (JL11_02625, JL11_13620, JL11_04070), as in step 1 of module M00938.
8) dUDP <=> dUTP. Reaction R02331 (ndk), as in step 2 of module M00938.

[De novo pyrimidine biosynthesis, glutamine (+ PRPP) => UMP (module M00051, partly present)]
1) L-Glutamine => Carbamoyl phosphate. 2 ATP + L-Glutamine + HCO3- + H2O <=> 2 ADP + Orthophosphate + L-Glutamate + Carbamoyl phosphate (R00575, EC 6.3.5.5). Catalysed by carbamoyl-phosphate synthase large subunit: JL11_16010; carbamoyl-phosphate synthase small subunit: JL11_16555.
2) Carbamoyl phosphate => N-Carbamoyl-L-aspartate. Carbamoyl phosphate + L-Aspartate <=> Orthophosphate + N-Carbamoyl-L-aspartate (R01397, EC 2.1.3.2). Catalysed by aspartate carbamoyltransferase catalytic subunit: pyrB (JL11_13545).
3) N-Carbamoyl-L-aspartate <=> (S)-Dihydroorotate. (S)-Dihydroorotate + H2O <=> N-Carbamoyl-L-aspartate (R01993, EC 3.5.2.3). Catalysed by dihydroorotase: JL11_13550, JL11_14580.
4) (S)-Dihydroorotate <=> Orotate. (S)-Dihydroorotate + Quinone <=> Orotate + Hydroquinone (R01868, EC 1.3.5.2). Catalysed by dihydroorotate dehydrogenase: JL11_16290.
5) Orotate + 5-Phospho-alpha-D-ribose 1-diphosphate <=> Orotidine 5'-phosphate. Orotidine 5'-phosphate + Diphosphate <=> Orotate + 5-Phospho-alpha-D-ribose 1-diphosphate (R01870, EC 2.4.2.10). Catalysed by orotate phosphoribosyltransferase: JL11_11175.
6) Orotidine 5'-phosphate => UMP. Orotidine 5'-phosphate <=> UMP + CO2 (R00965, EC 4.1.1.23). Catalysed by orotidine-5'-phosphate decarboxylase: JL11_03205.

[Further reactions]
3-Oxopropanoate => 3-Hydroxypropanoate. 3-Hydroxypropanoate + NADP+ <=> 3-Oxopropanoate + NADPH + H+ (R09289, EC 1.1.1.-). Catalysed by 3-hydroxypropanoate dehydrogenase: JL11_05215.
UMP => Uridine. UMP + H2O <=> Uridine + Orthophosphate (R00963, EC 3.1.3.5). Catalysed by 5'/3'-nucleotidase: JL11_12025; 5'-nucleotidase / UDP-sugar diphosphatase: JL11_06695.
Uridine => UMP. ATP + Uridine <=> ADP + UMP (R00964, EC 2.7.1.48). Catalysed by uridine kinase: JL11_13810.
Uridine => UMP. UTP + Uridine <=> UDP + UMP (R00967). Catalysed by uridine kinase: JL11_13810.
Uridine => UMP. GTP + Uridine <=> GDP + UMP (R00968, EC 2.7.1.48). Catalysed by uridine kinase: JL11_13810.
Uridine => UMP. ITP + Uridine <=> IDP + UMP (R00970). Catalysed by uridine kinase: JL11_13810.
Uridine => UMP. dGTP + Uridine <=> dGDP + UMP (R01880). Catalysed by uridine kinase: JL11_13810.
Uridine => UMP. dTTP + Uridine <=> dTDP + UMP (R02097). Catalysed by uridine kinase: JL11_13810.
Uridine => UMP. dCTP + Uridine <=> dCDP + UMP (R02327). Catalysed by uridine kinase: JL11_13810.
Uridine => UMP. dUTP + Uridine <=> dUDP + UMP (R02332). Catalysed by uridine kinase: JL11_13810.
dUMP => dUDP. ATP + dUMP <=> ADP + dUDP (R02098, EC 2.7.4.9). Catalysed by dTMP kinase: JL11_12355.
dUMP => Deoxyuridine. dUMP + H2O <=> Deoxyuridine + Orthophosphate (R02102, EC 3.1.3.5, 3.1.3.89). Catalysed by 5'/3'-nucleotidase: JL11_12025; 5'-nucleotidase: JL11_13330; 5'-nucleotidase / UDP-sugar diphosphatase: JL11_06695.
dTMP => Thymidine. dTMP + H2O <=> Thymidine + Orthophosphate (R01569, EC 3.1.3.5, 3.1.3.89). Catalysed by 5'/3'-nucleotidase: JL11_12025; 5'-nucleotidase: JL11_13330; 5'-nucleotidase / UDP-sugar diphosphatase: JL11_06695.
dTTP => dTMP. dTTP + H2O <=> dTMP + Diphosphate (R11323, EC 3.6.1.9, 3.6.1.-). Catalysed by nucleoside triphosphate diphosphatase: JL11_12245; nucleoside triphosphate pyrophosphatase: JL11_03340, JL11_13205.
UTP => UMP. UTP + H2O <=> UMP + Diphosphate (R00662, EC 3.6.1.9, 3.6.1.-). Catalysed by nucleoside triphosphate diphosphatase: JL11_12245; nucleoside triphosphate pyrophosphatase: JL11_03340, JL11_13205.
CTP => CMP. CTP + H2O <=> CMP + Diphosphate (R00515, EC 3.6.1.9, 3.6.1.-). Catalysed by nucleoside triphosphate diphosphatase: JL11_12245; nucleoside triphosphate pyrophosphatase: JL11_03340, JL11_13205.
Cytidine => CMP. ATP + Cytidine <=> ADP + CMP (R00513, EC 2.7.1.48). Catalysed by uridine kinase: JL11_13810.
CMP => Cytidine. CMP + H2O <=> Cytidine + Orthophosphate (R00511, EC 3.1.3.5). Catalysed by 5'/3'-nucleotidase: JL11_12025; 5'-nucleotidase / UDP-sugar diphosphatase: JL11_06695.
Cytidine => CMP. UTP + Cytidine <=> UDP + CMP (R00516). Catalysed by uridine kinase: JL11_13810.
CMP <=> CDP. ATP + CMP <=> ADP + CDP (R00512, EC 2.7.4.25). Catalysed by CMP/dCMP kinase: JL11_04960.
dCMP => Deoxycytidine. dCMP + H2O <=> Deoxycytidine + Orthophosphate (R01664, EC 3.1.3.5, 3.1.3.89). Catalysed by 5'/3'-nucleotidase: JL11_12025; 5'-nucleotidase: JL11_13330; 5'-nucleotidase / UDP-sugar diphosphatase: JL11_06695.
dCMP <=> dCDP. ATP + dCMP <=> ADP + dCDP (R01665, EC 2.7.4.25). Catalysed by CMP/dCMP kinase: JL11_04960.
2'-Deoxy-5-hydroxymethylcytidine-5'-diphosphate => 2'-Deoxy-5-hydroxymethylcytidine-5'-triphosphate. 2'-Deoxy-5-hydroxymethylcytidine-5'-diphosphate + ATP <=> 2'-Deoxy-5-hydroxymethylcytidine-5'-triphosphate + ADP (R00139, EC 2.7.4.6). Catalysed by nucleoside-diphosphate kinase: ndk.
dCTP => dUTP. dCTP + H2O <=> dUTP + Ammonia (R02325, EC 3.5.4.13). Catalysed by dCTP deaminase: JL11_02295.
Cytidine => CMP. GTP + Cytidine <=> GDP + CMP (R00517, EC 2.7.1.48). Catalysed by uridine kinase: JL11_13810.
Cytidine => CMP. dATP + Cytidine <=> dADP + CMP (R01548). Catalysed by uridine kinase: JL11_13810.
Cytidine => CMP. dGTP + Cytidine <=> dGDP + CMP (R02091). Catalysed by uridine kinase: JL11_13810.
Cytidine => CMP. dCTP + Cytidine <=> dCDP + CMP (R02371). Catalysed by uridine kinase: JL11_13810.
Cytidine => CMP. dUTP + Cytidine <=> dUDP + CMP (R02372). Catalysed by uridine kinase: JL11_13810.
2',3'-Cyclic UMP => 3'-UMP. 2',3'-Cyclic UMP + H2O <=> 3'-UMP (R03538, EC 3.1.4.16). Catalysed by 2',3'-cyclic-nucleotide 2'-phosphodiesterase: JL11_15345.
3'-UMP => Uridine. 3'-UMP + H2O <=> Uridine + Orthophosphate (R01877, EC 3.1.3.6). Catalysed by 5'/3'-nucleotidase: JL11_12025.
2',3'-Cyclic CMP => 3'-CMP. 2',3'-Cyclic CMP + H2O <=> 3'-CMP (R03929, EC 3.1.4.16). Catalysed by 2',3'-cyclic-nucleotide 2'-phosphodiesterase: JL11_15345.
3'-CMP => Cytidine. 3'-CMP + H2O <=> Cytidine + Orthophosphate (R02370, EC 3.1.3.6). Catalysed by 5'/3'-nucleotidase: JL11_12025.

[Modules complete in this genome]
Pyrimidine ribonucleotide biosynthesis, UMP => UDP/UTP,CDP/CTP (M00052)
Deoxyribonucleotide biosynthesis, ADP/GDP/CDP/UDP => dATP/dGTP/dCTP/dUTP (M00053)
Pyrimidine deoxyribonucleotide biosynthesis, UDP => dTTP (M00938)
